One subsystem of Model Exported from COBRA Toolbox (emilpaulitz/PCM), a genome-scale metabolic model of an organism or community that the file does not name: 5 reactions.

reaction | equation | compartment | EC | gene rule | PMID
L-glutamate 1-carboxy-lyase (4-aminobutanoate-forming) | Glutamate + H+, proton + 0.447799 prot_standard → 4-Aminobutanoate + CO2, carbon dioxide | chloroplast | 4.1.1.15 | - | -
4-aminobutanoate:2-oxoglutarate aminotransferase | alpha-Ketoglutarate, 2-Oxoglutarate + H+, proton + 4-Aminobutanoate + 0.447799 prot_standard → Glutamate + Succinate semialdehyde | chloroplast | 2.6.1.19 | - | -
4-aminobutanoate:2-oxoglutarate aminotransferase (reversible) | Glutamate + Succinate semialdehyde + 0.447799 prot_standard → alpha-Ketoglutarate, 2-Oxoglutarate + H+, proton + 4-Aminobutanoate | chloroplast | 2.6.1.19 | - | -
succinate-semialdehyde:NAD+ oxidoreductase | H2O, water + Succinate semialdehyde + Nicotinamide adenine dinucleotide + 0.447799 prot_standard → Nicotinamide adenine dinucleotide - reduced + Succinate + H+, proton | chloroplast | 1.2.1.16, 1.2.1.24 | - | -
succinate:quinone oxidoreductase | Succinate + Quinone + 0.447799 prot_standard → 2 H+, proton + Hydroquinone + Fumarate | chloroplast | 1.3.5.1 | - | -

Subsystem: Butanoate metabolism